Streptomycin biosynthesis in an organism or community that the file does not name
Subsystem of 699034.5.definedminimal (emmamglass/reconstructor), a genome-scale metabolic model of an organism or community that the file does not name. It holds 6 reactions and 17 genes.
The model file names no subsystems; reactions are grouped by the subsystem or pathway that their identifiers have in BiGG, VMH, KEGG or MetaCyc, so a group may be only a fragment of its pathway.
Gene identifiers with a prefix, such as pnr:AT302_01195, appear to be sequence matches in KEGG and can belong to other species.

1. Hexokinase, EC 2.7.1.1, 2.7.1.2
   D-Glucose + ATP <-> D-glucose-6-phosphate + ADP + H+  (cytosol)
   Genes: pnr:AT302_01195 or muc:MuYL_2353 or bce:BC0441 or aqt:FN924_15425 or mfla:GO485_10425 or myl:C3E77_01360 or cdc:CD196_2305 or upv:EJN92_03410 or masw:AM586_23275 or plw:D5F53_09795

2. Dttp:Alpha-D-Glucose-1-Phosphate Thymidylyltransferase, EC 2.7.7.24
   Glucose-1-phosphate + TTP <-> dTDPglucose + PPi  (cytosol)
   Genes: cdc:CD196_0237

3. Dtdp-Glucose 4,6-Dehydratase, EC 4.2.1.46
   dTDPglucose -> H2O + dTDP-4-oxo-6-deoxy-D-glucose  (cytosol)
   Genes: fus:HMPREF0409_01004 or cdc:CD196_0239

4. dTDP-4-dehydro-6-deoxy-D-glucose 3,5-epimerase, EC 5.1.3.13
   dTDP-4-oxo-6-deoxy-D-glucose <-> dTDP-4-oxo-L-rhamnose  (cytosol)
   Genes: cdc:CD196_0238

5. Dtdp-4-Dehydrorhamnose Reductase, EC 1.1.1.133
   NADPH + H+ + dTDP-4-oxo-L-rhamnose <-> dTDP-rhamnose + NADP  (cytosol)
   Genes: cdc:CD196_0236

6. myo-Inositol:NAD+ 2-oxidoreductase, EC 1.1.1.18
   L-Inositol + NAD <-> 2-Inosose + NADH + H+  (cytosol)
   Genes: str:Sterm_4008 or phy:AJ81_08215

Genes: pnr:AT302_01195, muc:MuYL_2353, bce:BC0441, aqt:FN924_15425, mfla:GO485_10425, myl:C3E77_01360, cdc:CD196_2305, upv:EJN92_03410, masw:AM586_23275, plw:D5F53_09795, cdc:CD196_0237, cdc:CD196_0238, str:Sterm_4008, phy:AJ81_08215, fus:HMPREF0409_01004, cdc:CD196_0239, cdc:CD196_0236